One subsystem of S1SBMLmodel (stellaprins/Human1_RPE-PR), a genome-scale metabolic model of Homo sapiens: 9 reactions and 13 genes.

reaction | equation | compartment | EC | gene rule | PMID
PGI alpha-D-Glucose 6-phosphate --> beta-D-Fructose 6-phosphate | D-Glucose 6-phosphate ⇌ D-Fructose 6-phosphate | cytosol | 5.3.1.9 | GPI | -
FBA beta-D-Fructose 1,6-bisphosphate --> Glycerone phosphate + D-Glyceraldehyde 3-phosphate | D-Fructose 1,6-bisphosphate ⇌ Glycerone phosphate + D-Glyceraldehyde 3-phosphate | cytosol | 4.1.2.13 | ALDOA or ALDOC | -
TPI D-Glyceraldehyde 3-phosphate --> Glycerone phosphate | Glycerone phosphate ⇌ D-Glyceraldehyde 3-phosphate | cytosol | 5.3.1.1 | TPI1 | -
GAPD D-Glyceraldehyde 3-phosphate + Orthophosphate + NAD+ --> 3-Phospho-D-glyceroyl phosphate + NADH + H+ | Orthophosphate + NAD + D-Glyceraldehyde 3-phosphate ⇌ H + NADH + 3-Phospho-D-glyceroyl phosphate | cytosol | 1.2.1.12 | GAPDH | -
PGK ATP + 3-Phospho-D-glycerate --> ADP + 3-Phospho-D-glyceroyl phosphate | ATP + 3-Phospho-D-glycerate ⇌ ADP + 3-Phospho-D-glyceroyl phosphate | cytosol | 2.7.2.3 | PGK1 | -
PGM 2-Phospho-D-glycerate --> 3-Phospho-D-glycerate | 2-Phospho-D-glycerate ⇌ 3-Phospho-D-glycerate | cytosol | 5.4.2.1 | PGAM1 or PGAM2 | -
ENO 2-Phospho-D-glycerate --> Phosphoenolpyruvate + H2O | 2-Phospho-D-glycerate ⇌ H2O + Phosphoenolpyruvate | cytosol | 4.2.1.11 | ENO1 or ENO2 or ENO3 | -
PYK ADP + Phosphoenolpyruvate --> ATP + Pyruvate | Phosphoenolpyruvate + ADP + H → ATP + Pyruvate | cytosol | 2.7.1.40 | PKM | -
LDH L (S)-Lactate + NAD+ --> Pyruvate + NADH + H+ | NAD + (S)-Lactate ⇌ Pyruvate + NADH + H | cytosol | 1.1.1.27 | LDHB | -

Subsystem: Glycolysis/gluconeogenesis